A KEGG organism pathway
Organism: Lactococcus lactis subsp. lactis KF147 (Prokaryotes > Bacteria > Bacilli > Lactococcus)
The steps and any description are KEGG's general ones. This genome's genes are matched to them by orthology.

[Genes]
racD (LLKF_2493): Aspartate racemase [K01779; EC 5.1.1.13]

This pathway is Nonribosomal peptide structures - Lactococcus lactis subsp. lactis KF147.
KEGG pathway llk01054
Class: Metabolism > Metabolism of terpenoids and polyketides
